Pathway: Phosphotransferase system (PTS) - Salmonella enterica subsp. enterica serovar Typhi P-stx-12
KEGG pathway sex02060
Organism: Salmonella enterica subsp. enterica serovar Typhi P-stx-12 (Prokaryotes > Bacteria > Enterobacteria > Salmonella)
Derived from the reference map by orthology, which does not show that the pathway is active here.
Only part of this genome's gene assignments is listed here.
Class: Environmental Information Processing > Membrane transport

[Interactions and regulation (reference wiring, genes placed by orthology)]
* STBHUCCB_4610 [ptsI] activates STBHUCCB_33590 [ptsH]/STBHUCCB_39390 [ptsH]/STBHUCCB_4620 [ptsH] by phosphorylation.
* STBHUCCB_33590 [ptsH]/STBHUCCB_39390 [ptsH]/STBHUCCB_4620 [ptsH] activates the complex of STBHUCCB_4600 [crr] + STBHUCCB_18260 [ptsG], STBHUCCB_23200 [nagE], STBHUCCB_4600 [crr], STBHUCCB_3080 [scrA], the complex of STBHUCCB_47420 [treB] + STBHUCCB_4600 [crr], the complex of STBHUCCB_12810 [celB] + STBHUCCB_12800 [celA] + STBHUCCB_12820 [celC], STBHUCCB_40470 [mtlA], the complex of STBHUCCB_11210 [manZ] + STBHUCCB_11220 [manY] + STBHUCCB_11230 [manX], the complex of STBHUCCB_28740 [srlE] + STBHUCCB_28750 [srlB] + STBHUCCB_28730 [srlA], the complex of STBHUCCB_16200 [gatB]/STBHUCCB_33630 [gatB]/STBHUCCB_39350 [gatB] + STBHUCCB_16210 [gatC]/STBHUCCB_33640 [gatC]/STBHUCCB_39360 [gatC] + STBHUCCB_16230 [gatA]/STBHUCCB_33620 [gatA]/STBHUCCB_39340 [gatA], the complex of STBHUCCB_21280 [ulaA]/STBHUCCB_46850 [ulaA]/STBHUCCB_5610 [ulaA] + STBHUCCB_46870 [ulaC]/STBHUCCB_5590 [ulaC] + STBHUCCB_21270 [ulaB]/STBHUCCB_46860 [ulaB]/STBHUCCB_5600 [ulaB] and the complex of STBHUCCB_39490 [dgaB] + STBHUCCB_39480 [dgaA] + STBHUCCB_39510 [dgaD] + STBHUCCB_39500 [dgaC] by phosphorylation.
* The complex of STBHUCCB_4600 [crr] + STBHUCCB_18260 [ptsG] is linked to D-Glucose 6-phosphate (relation type not given).
* The complex of STBHUCCB_11210 [manZ] + STBHUCCB_11220 [manY] + STBHUCCB_11230 [manX] is linked to D-Mannose 6-phosphate (relation type not given).
* STBHUCCB_23200 [nagE] is linked to N-Acetyl-D-glucosamine 6-phosphate (relation type not given).
* STBHUCCB_4600 [crr] is linked to Maltose 6'-phosphate/D-Glucose 6-phosphate (relation type not given).
* STBHUCCB_3080 [scrA] is linked to Sucrose 6-phosphate (relation type not given).
* STBHUCCB_4600 [crr] is linked to Arbutin 6-phosphate/Salicin 6-phosphate/6-Phospho-beta-D-glucosyl-(1,4)-D-glucose (relation type not given).
* STBHUCCB_4600 [crr] is linked to N-Acetylmuramic acid 6-phosphate (relation type not given).
* The complex of STBHUCCB_47420 [treB] + STBHUCCB_4600 [crr] is linked to alpha,alpha'-Trehalose 6-phosphate (relation type not given).
* The complex of STBHUCCB_39490 [dgaB] + STBHUCCB_39480 [dgaA] + STBHUCCB_39510 [dgaD] + STBHUCCB_39500 [dgaC] is linked to D-Glucosaminate-6-phosphate (relation type not given).
* The complex of STBHUCCB_16200 [gatB]/STBHUCCB_33630 [gatB]/STBHUCCB_39350 [gatB] + STBHUCCB_16210 [gatC]/STBHUCCB_33640 [gatC]/STBHUCCB_39360 [gatC] + STBHUCCB_16230 [gatA]/STBHUCCB_33620 [gatA]/STBHUCCB_39340 [gatA] is linked to Galactitol 1-phosphate (relation type not given).
* The complex of STBHUCCB_28740 [srlE] + STBHUCCB_28750 [srlB] + STBHUCCB_28730 [srlA] is linked to Sorbitol 6-phosphate (relation type not given).
* STBHUCCB_40470 [mtlA] is linked to D-Mannitol 1-phosphate (relation type not given).
* The complex of STBHUCCB_21280 [ulaA]/STBHUCCB_46850 [ulaA]/STBHUCCB_5610 [ulaA] + STBHUCCB_46870 [ulaC]/STBHUCCB_5590 [ulaC] + STBHUCCB_21270 [ulaB]/STBHUCCB_46860 [ulaB]/STBHUCCB_5600 [ulaB] is linked to L-Ascorbate 6-phosphate (relation type not given).
* The complex of STBHUCCB_12810 [celB] + STBHUCCB_12800 [celA] + STBHUCCB_12820 [celC] is linked to N,N'-Diacetylchitobiose 6'-phosphate/6-Phospho-beta-D-glucosyl-(1,4)-D-glucose (relation type not given).
* STBHUCCB_4610 [ptsI] activates STBHUCCB_6940 [fruB] group (STBHUCCB_6940 [fruB], STBHUCCB_33590 [ptsH], STBHUCCB_39390 [ptsH], STBHUCCB_4620 [ptsH]) by phosphorylation.
* STBHUCCB_6940 [fruB] group activates STBHUCCB_33580 [fruA]/STBHUCCB_38570 [fruA]/STBHUCCB_6960 [fruA] by phosphorylation.
* D-Glucose is linked to the complex of STBHUCCB_4600 [crr] + STBHUCCB_18260 [ptsG] (relation type not given).
* D-Mannose is linked to the complex of STBHUCCB_11210 [manZ] + STBHUCCB_11220 [manY] + STBHUCCB_11230 [manX] (relation type not given).
* STBHUCCB_6950 [fruK] is linked to beta-D-Fructose 1,6-bisphosphate (relation type not given).
* N-Acetyl-D-glucosamine is linked to STBHUCCB_23200 [nagE] (relation type not given).
* Maltose/D-Glucose is linked to STBHUCCB_4600 [crr] (relation type not given).
* STBHUCCB_30700 [ptsP] activates STBHUCCB_34260 [ptsO] by phosphorylation.
* STBHUCCB_34260 [ptsO] activates STBHUCCB_34240 [ptsN] by phosphorylation.
* Sucrose is linked to STBHUCCB_3080 [scrA] (relation type not given).
* Arbutin/Salicin/Cellobiose is linked to STBHUCCB_4600 [crr] (relation type not given).
* Nitrogen is linked to STBHUCCB_34240 [ptsN] (relation type not given).
* alpha,alpha-Trehalose is linked to the complex of STBHUCCB_47420 [treB] + STBHUCCB_4600 [crr] (relation type not given).
* N-Acetylmuramate is linked to STBHUCCB_4600 [crr] (relation type not given).
* D-Sorbitol is linked to the complex of STBHUCCB_28740 [srlE] + STBHUCCB_28750 [srlB] + STBHUCCB_28730 [srlA] (relation type not given).
* Galactitol is linked to the complex of STBHUCCB_16200 [gatB]/STBHUCCB_33630 [gatB]/STBHUCCB_39350 [gatB] + STBHUCCB_16210 [gatC]/STBHUCCB_33640 [gatC]/STBHUCCB_39360 [gatC] + STBHUCCB_16230 [gatA]/STBHUCCB_33620 [gatA]/STBHUCCB_39340 [gatA] (relation type not given).
* 2-Amino-2-deoxy-D-gluconate is linked to the complex of STBHUCCB_39490 [dgaB] + STBHUCCB_39480 [dgaA] + STBHUCCB_39510 [dgaD] + STBHUCCB_39500 [dgaC] (relation type not given).
* Mannitol is linked to STBHUCCB_40470 [mtlA] (relation type not given).
* Ascorbate is linked to the complex of STBHUCCB_21280 [ulaA]/STBHUCCB_46850 [ulaA]/STBHUCCB_5610 [ulaA] + STBHUCCB_46870 [ulaC]/STBHUCCB_5590 [ulaC] + STBHUCCB_21270 [ulaB]/STBHUCCB_46860 [ulaB]/STBHUCCB_5600 [ulaB] (relation type not given).
* Cellobiose/Chitobiose is linked to the complex of STBHUCCB_12810 [celB] + STBHUCCB_12800 [celA] + STBHUCCB_12820 [celC] (relation type not given).

[Genes]
* STBHUCCB_6950: 1-phosphofructokinase [K00882; EC 2.7.1.56]
* STBHUCCB_12820: N,N'-diacetylchitobiose-specific phosphotransferase enzyme IIA component [K02759; EC 2.7.1.196, 2.7.1.205]
* STBHUCCB_12800: N,N'-diacetylchitobiose-specific phosphotransferase enzyme IIB component [K02760; EC 2.7.1.196, 2.7.1.205]
* STBHUCCB_12810: N,N'-diacetylchitobiose permease IIC component [K02761]
* STBHUCCB_33580: PTS system, IIabc component [K02770; EC 2.7.1.202]
* STBHUCCB_38570: PTS system, fructose subfamily, IIC subunit [K02770; EC 2.7.1.202]
* STBHUCCB_6960: Fructose permease IIC component [K02770; EC 2.7.1.202]
* STBHUCCB_16230: phosphotransferase IIA component sgcA [K02773; EC 2.7.1.200]
* STBHUCCB_33620: Galactitol-specific phosphotransferase enzyme IIA component [K02773; EC 2.7.1.200]
* STBHUCCB_39340: PEP-dependent sugar transporting PTS family, IIA component [K02773; EC 2.7.1.200]
* STBHUCCB_16200: phosphotransferase enzyme IIB component sgcB [K02774; EC 2.7.1.200]
* STBHUCCB_33630: Galactitol-specific phosphotransferase enzyme IIB component [K02774; EC 2.7.1.200]
* STBHUCCB_39350: PTS system galactitol-specific IIB component [K02774; EC 2.7.1.200]
* STBHUCCB_16210: permease IIC component [K02775]
* STBHUCCB_33640: Galactitol permease IIC component [K02775]
* STBHUCCB_39360: PTS system, galactitol-specific IIC component [K02775]
* STBHUCCB_4600: Glucose-specific phosphotransferase enzyme IIA component [K02777; EC 2.7.1.-]
* STBHUCCB_18260: Glucose-specific phosphotransferase enzyme IIB component [K02779; EC 2.7.1.199]
* STBHUCCB_28750: Glucitol/sorbitol-specific phosphotransferase enzyme IIA component [K02781; EC 2.7.1.198]
* STBHUCCB_28740: Glucitol/sorbitol-specific phosphotransferase enzyme IIB component [K02782; EC 2.7.1.198]
* STBHUCCB_28730: PTS system glucitol/sorbitol-specific IIBC component [K02783]
* STBHUCCB_33590: Fructose-specific PTS family enzyme IIA component [K02784]
* STBHUCCB_39390: Phosphotransferase system HPr enzyme [K02784]
* STBHUCCB_4620: Unidentified ORF [K02784]
* STBHUCCB_11230: Mannose-specific phosphotransferase enzyme IIB component [K02794; EC 2.7.1.191]
* STBHUCCB_11220: Mannose permease IIC component [K02795]
* STBHUCCB_11210: Mannose permease IID component [K02796]
* STBHUCCB_40470: Mannitol-specific phosphotransferase enzyme IIA component [K02800; EC 2.7.1.197]
* STBHUCCB_23200: N-acetylglucosamine-specific phosphotransferase enzyme IIA component [K02804; EC 2.7.1.193]
* STBHUCCB_34240: Nitrogen regulatory protein [K02806; EC 2.7.1.-]
* STBHUCCB_3080: Phosphotransferase system EIIC [K02810; EC 2.7.1.211]
* STBHUCCB_47420: Trehalose permease IIC component [K02819; EC 2.7.1.201]
* STBHUCCB_46870: Ascorbate-specific phosphotransferase enzyme IIA component [K02821; EC 2.7.1.194]
* STBHUCCB_5590: PTS family enzyme IIA, mannitol-specific, cryptic [K02821; EC 2.7.1.194]
* STBHUCCB_21270: hypothetical protein [K02822; EC 2.7.1.194]
* STBHUCCB_46860: Ascorbate-specific phosphotransferase enzyme IIB component [K02822; EC 2.7.1.194]
* STBHUCCB_5600: PTS system EIIB component [K02822; EC 2.7.1.194]
* STBHUCCB_21280: Ascorbate-specific PTS system enzyme IIC [K03475]
* STBHUCCB_46850: Ascorbate-specific permease IIC component ulaA [K03475]
* STBHUCCB_5610: Ascorbate-specific PTS system enzyme IIC [K03475]
* STBHUCCB_4610: Phosphoenolpyruvate-protein phosphotransferase [K08483; EC 2.7.3.9]
* STBHUCCB_30700: Phosphoenolpyruvate-protein phosphotransferase ptsP [K08484; EC 2.7.3.9]
* STBHUCCB_34260: Phosphotransferase system, phosphocarrier protein HPr [K08485]
* STBHUCCB_6940: Fructose-specific phosphotransferase enzyme IIA component [K11183; EC 2.7.1.202]
* STBHUCCB_39480: PTS system fructose IIA component [K17464; EC 2.7.1.203]
* STBHUCCB_39490: PTS system sorbose subfamily IIB component [K17465; EC 2.7.1.203]
* STBHUCCB_39500: Phosphotransferase system PTS sorbose-specific IIC subunit [K17466]
* STBHUCCB_39510: PTS system mannose/fructose/sorbose family IID component [K17467]
